Pathway: Oxidative phosphorylation - Erysipelothrix rhusiopathiae SY1027
KEGG pathway ers00190
Organism: Erysipelothrix rhusiopathiae SY1027 (Prokaryotes > Bacteria > other Bacillota > Erysipelothrix)
Derived from the reference map by orthology, which does not show that the pathway is active here.
Only part of this genome's gene assignments is listed here.
Class: Metabolism > Energy metabolism

[Genes]
K210_09050: ATP synthase F0 subunit A [K02108]
atpC (K210_09085): F-type H+-transporting ATPase subunit epsilon [K02114]
K210_03205: V-type ATP synthase subunit B [K02118]

[Modules complete in this genome]
F-type ATPase, prokaryotes and chloroplasts (M00157)
